# Cell cycle - Caulobacter - Rhodopseudomonas palustris CGA009
KEGG pathway rpa04112
Organism: Rhodopseudomonas palustris CGA009 (Prokaryotes > Bacteria > Alphaproteobacteria > Rhodopseudomonas)
Derived from the reference map by orthology, which does not show that the pathway is active here.
Class: Cellular Processes > Cell growth and death

Cell cycle progression of Caulobacter crescentus is implemented by an elaborate transcriptional regulatory network. During the life cycle, Caulobacter divides asymmetrically producing two distinct cell types with specialized development programs. The sessile stalked cell immediately initiates a new round of division cycle, whereas the motile swarmer cell remains in the G1 phase for a defined interval before differentiating into the stalked cell and entering into the S phase. The division process is centered around three master regulator proteins, DnaA, GcrA, and CtrA. DnaA and GcrA together drive the synthesis of proteins needed to complete DNA replication. CtrA controls the transcription of a diverse group of genes, which are required for essential morphological, metabolic, and cell cycle events.

Interactions and regulation (reference wiring, genes placed by orthology)
TX73_009990 [pleC]/TX73_010165 [pleC] activates TX73_016195 [pleD] by phosphorylation.
TX73_009990 [pleC]/TX73_010165 [pleC] inhibits TX73_016200 [divK] by dephosphorylation.
TX73_009990 [pleC]/TX73_010165 [pleC] binds TX73_009555 [divJ].
TX73_016200 [divK] inhibits TX73_020130 [cckA].
TX73_020130 [cckA] activates TX73_008355 [chpT] by phosphorylation.
TX73_008355 [chpT] activates TX73_008385 [ctrA] by phosphorylation.
TX73_008355 [chpT] inhibits TX73_004670 [cpdR] by phosphorylation.
TX73_008385 [ctrA] induces expression of TX73_016200 [divK], TX73_018265 [ftsQ], ftsZ, ftsA, ftsW, murG, TX73_005275 [ccrM], TX73_004660 [flp]/TX73_009690 [flp]/TX73_019045 [flp] and TX73_016195 [pleD].
TX73_009555 [divJ] activates TX73_016200 [divK] and TX73_016195 [pleD] by phosphorylation.
dnaA induces expression of TX73_015955 [dnaB].
lon inhibits TX73_005275 [ccrM].
The complex of TX73_015355 [clpP] + clpX inhibits TX73_008385 [ctrA].
The complex of TX73_015355 [clpP] + clpX inhibits TX73_004670 [cpdR].

Genes
lon (TX73_015345): endopeptidase La [K01338; EC 3.4.21.53]
TX73_015355: ATP-dependent Clp protease proteolytic subunit [K01358; EC 3.4.21.92]
dnaA (TX73_000005): chromosomal replication initiator protein DnaA [K02313]
TX73_015955: replicative DNA helicase [K02314; EC 5.6.2.3]
TX73_016195: PleD family two-component system response regulator [K02488; EC 2.7.7.65]
murG (TX73_018295): undecaprenyldiphospho-muramoylpentapeptide beta-N-acetylglucosaminyltransferase [K02563; EC 2.4.1.227]
TX73_004660: Flp family type IVb pilin [K02651]
TX73_009690: Flp family type IVb pilin [K02651]
TX73_019045: Flp family type IVb pilin [K02651]
ftsZ (TX73_018255): cell division protein FtsZ [K03531]
clpX (TX73_015350): ATP-dependent Clp protease ATP-binding subunit ClpX [K03544]
ftsW (TX73_018300): putative lipid II flippase FtsW [K03588; EC 2.4.99.28]
TX73_018265: FtsQ-type POTRA domain-containing protein [K03589]
ftsA (TX73_018260): cell division protein FtsA [K03590]
TX73_009990: ATP-binding protein [K07716; EC 2.7.13.3]
TX73_010165: ATP-binding protein [K07716; EC 2.7.13.3]
TX73_009555: PAS domain-containing sensor histidine kinase [K11357; EC 2.7.13.3]
TX73_016200: response regulator [K11443]
rseP (TX73_015105): RIP metalloprotease RseP [K11749; EC 3.4.24.-]
TX73_005275: site-specific DNA-methyltransferase [K13581; EC 2.1.1.72]
TX73_008385: response regulator transcription factor [K13584]
TX73_020130: ATP-binding protein [K13587; EC 2.7.13.3]
TX73_008355: histidine phosphotransferase family protein [K13588]
TX73_004670: response regulator [K13589]
